One subsystem of miBC2022_Anaerotardibacter_muris_CLA_AA_M13-draft (thh32/MiMiC2), a genome-scale metabolic model of an organism or community that the file does not name: 5 reactions and 3 genes.

1. ATP:L-glutamate 5-phosphotransferase, EC 2.7.2.11
   ATP + L-Glutamate ⇌ ADP + L-Glutamyl 5-phosphate  (cytosol)
   Genes: NODE_4_length_184267_cov_51.118079_169102_167978

2. L-glutamate-5-semialdehyde:NADP+ 5-oxidoreductase (phosphorylating), EC 1.2.1.41
   H+ + NADPH + L-Glutamyl 5-phosphate → Phosphate + NADP + L-Glutamate5-semialdehyde  (cytosol)
   Genes: NODE_4_length_184267_cov_51.118079_167945_166707

3. L-Glutamate:NAD+ oxidoreductase (deaminating), EC 1.4.1.4
   H2O + NAD + L-Glutamate ⇌ H+ + NADH + NH3 + 2-Oxoglutarate  (cytosol)
   Genes: NODE_3_length_236490_cov_50.923722_81244_82563

4. L-Glutamate:NADP+ oxidoreductase (deaminating), EC 1.4.1.4
   H2O + NADP + L-Glutamate ⇌ H+ + NADPH + NH3 + 2-Oxoglutarate  (cytosol)
   Genes: NODE_3_length_236490_cov_50.923722_81244_82563

5. (S)-4-Amino-5-oxopentanoate:NADP+ 5-oxidoreductase, EC 1.2.1.41
   NADPH + L-Glutamyl 1-phosphate → Phosphate + NADP + L-Glutamate1-semialdehyde  (cytosol)
   Genes: NODE_4_length_184267_cov_51.118079_167945_166707

Genes: NODE_4_length_184267_cov_51.118079_169102_167978, NODE_3_length_236490_cov_50.923722_81244_82563, NODE_4_length_184267_cov_51.118079_167945_166707

Subsystem: L-ornithine biosynthesis II